One subsystem of Model Exported from COBRA Toolbox (hongzhonglu/yeast_GEM_multi_omics_analysis), a genome-scale metabolic model of Saccharomyces cerevisiae S288C: 8 reactions and 7 genes.

1. N-acteylglutamate synthase
   acetyl-CoA + L-glutamate <-> CoA + H+ + N-acetyl-L-glutamate  (cytoplasm)
   Genes: ARG2 or ARG7

2. acetylglutamate kinase
   ATP + N-acetyl-L-glutamate -> ADP + N-acetyl-L-gamma-glutamyl phosphate  (cytoplasm)
   Genes: ARG56

3. N-acetyl-g-glutamyl-phosphate reductase
   H+ + N-acetyl-L-gamma-glutamyl phosphate + NADPH -> 2-acetamido-5-oxopentanoate + NADP(+) + phosphate  (cytoplasm)
   Genes: ARG56

4. acteylornithine transaminase
   2-acetamido-5-oxopentanoate + L-glutamate -> 2-oxoglutarate + N(2)-acetyl-L-ornithine  (cytoplasm)
   Genes: ARG8

5. ornithine transacetylase
   L-glutamate + N(2)-acetyl-L-ornithine -> N-acetyl-L-glutamate + ornithine  (cytoplasm)
   Genes: ARG7

6. ornithine carbamoyltransferase
   carbamoyl phosphate + ornithine -> H+ + L-citrulline + phosphate  (cytoplasm)
   Genes: ARG3

7. argininosuccinate synthase
   ATP + L-aspartate + L-citrulline <-> (N(omega)-L-arginino)succinic acid + AMP + diphosphate + H+  (cytoplasm)
   Genes: ARG1
   Note: MetaNetX ID curated (PR #220)

8. argininosuccinate lyase
   (N(omega)-L-arginino)succinic acid <-> fumarate + L-arginine  (cytoplasm)
   Genes: ARG4
   Note: MetaNetX ID curated (PR #220)

Genes: ARG56, ARG8, ARG4, ARG1, ARG2, ARG7, ARG3

Subsystem: Arginine biosynthesis